Delftia acidovorans SPH-1 (cgj-tang/MAMBO_MCMC_run): Alternate Carbon Metabolism
Organism: Delftia acidovorans
53 reactions and 79 genes.
The model file names no subsystems; reactions are grouped by the subsystem or pathway that their identifiers have in BiGG, VMH, KEGG or MetaCyc, so a group may be only a fragment of its pathway.

- 2-Hydroxyhepta-2-4-dienedioate + H2O → 2,4-Dihydroxyhept-2-enedioate in the cytosol. 2hh24dd hydratase, encoded by g.1274.peg.1741.
- 2-Inosose → D-2,3-Diketo 4-deoxy-epi-inositol + H2O in the cytosol. 2-Inosose dehydratase (EC 4.2.1.44), encoded by g.1274.peg.2218.
- D-ribulose 5-phosphate(2-) ⇌ D-Arabinose 5-phosphate in the cytosol. arabinose-5-phosphate isomerase (EC 5.3.1.13), encoded by g.1274.peg.5222.
- Adenosine + H2O → Adenine + D-ribose in the cytosol. adenosine hydrolase (EC 3.2.2.8), encoded by g.1274.peg.5951.
- D-Glyceraldehyde + H+ + NADH ⇌ Glycerol + NAD+ in the cytosol. alcohol dehydrogenase (glycerol) (EC 1.1.1.1), encoded by g.1274.peg.2784 or g.1274.peg.1875 or g.1274.peg.1094 or g.1274.peg.2812 or g.1274.peg.3926 or g.1274.peg.5653 or g.1274.peg.4424.
- ATP + Glycerol → ADP + Glycerol 3-phosphate + H+ in the cytosol. glycerol kinase (EC 2.1.4.1), encoded by g.1274.peg.486 or g.1274.peg.299.
- Glycerol 3-phosphate + NADP+ ⇌ Dihydroxyacetone phosphate + H+ + NADPH in the cytosol. glycerol-3-phosphate dehydrogenase (NADP) (EC 1.1.1.94), encoded by g.1274.peg.342 or g.1274.peg.342.
- Dihydroxyacetone phosphate + H2O → glycerone + phosphate in the cytosol. alkaline phosphatase (EC 3.1.3.1), encoded by g.1274.peg.5634 or g.1274.peg.5043 or g.1274.peg.4669.
- D-Tagatose 1,6-biphosphate ⇌ Dihydroxyacetone phosphate + Glyceraldehyde 3-phosphate in the cytosol. Tagatose-bisphosphate aldolase (EC 4.1.2.40), encoded by g.1274.peg.5326.
- 2-Dehydro-3-deoxy-D-galactonate 6-phosphate ⇌ Glyceraldehyde 3-phosphate + pyruvate in the cytosol. 2-dehydro-3-deoxy-6-phosphogalactonate aldolase (EC 4.1.2.21), encoded by g.1274.peg.180.
- (2S,3R)-3-hydroxybutane-1,2,3-tricarboxylate ⇌ pyruvate + Succinate in the cytosol. methylisocitrate lyase (EC 4.1.3.30), no gene assigned.
- acetaldehyde + H2O + NAD+ → acetate + 2 H+ + NADH in the cytosol. aldehyde dehydrogenase (acetaldehyde, NAD) (EC 1.2.1.3), encoded by g.1274.peg.2033 or g.1274.peg.4977 or g.1274.peg.2851 or g.1274.peg.5917 or g.1274.peg.6055.
- N-acetyl-D-mannosamine 6-phosphate(2-) ⇌ N-acetyl-D-glucosamine 6-phosphate(2-) in the cytosol. N-acetylmannosamine 6-phosphate epimerase (EC 5.1.3.9), encoded by g.1274.peg.4450 or g.1274.peg.5289.
- L-arabinose ⇌ L-Ribulose in the cytosol. L-arabinose isomerase (EC 5.3.1.4), encoded by g.1274.peg.6010 or g.1274.peg.3962.
- Acetyl-CoA + butyrate → acetate + Butanoyl-CoA in the cytosol. Acetyl-CoA:butyrate-CoA transferase (EC 2.8.3.8), no gene assigned.
- ATP + 2-deoxy-5-keto-D-gluconic acid → ADP + 6-phosphonato-5-dehydro-2-deoxy-D-gluconate(3-) + H+ in the cytosol. 2-Deoxy-5-Keto-D-gluconate kinase (EC 2.7.1.92), encoded by g.1274.peg.810 and g.1274.peg.503.
- ATP + D-Fructose 1-phosphate → ADP + D-Fructose 1,6-bisphosphate + H+ in the cytosol. fructose-1-phosphate kinase (EC 2.7.1.56), encoded by 398578.3.peg.2655.
- D-Galactarate → 5-Dehydro-4-deoxy-D-glucarate + H2O in the cytosol. galactarate dehydratase (EC 4.2.1.42), encoded by g.1274.peg.1172 or g.1274.peg.13.
- gamma-glutamyl-gamma-butyraldehyde + H2O + NADP+ ⇌ gamma-glutamyl-gamma aminobutyric acid + 2 H+ + NADPH in the cytosol. gamma-glutamyl-gamma aminobutyric acid dehydrogenase (EC 1.2.1.-), encoded by g.1274.peg.4686.
- D-glucarate(2-) → 5-Dehydro-4-deoxy-D-glucarate + H2O in the cytosol. glucarate dehydratase (EC 4.2.1.40), encoded by g.1274.peg.1239 or g.1274.peg.1382.
- ATP + D-gluconate → 6-Phospho-D-gluconate + ADP + H+ in the cytosol. gluconokinase (EC 2.7.1.12), encoded by g.1274.peg.3731 or g.1274.peg.3731.
- (3S)-3-Hydroxyadipyl-CoA + NAD+ → H+ + NADH + 3-Oxoadipyl-CoA in the cytosol. 3-hydroxyadipyl-CoA dehydrogenase (NADH) (EC 1.1.1.35), encoded by (Unknown and (g.1274.peg.2516 or g.1274.peg.881 or g.1274.peg.846 or g.1274.peg.2510)) or g.1274.peg.846 or g.1274.peg.2510 or g.1274.peg.2516 or g.1274.peg.881.
- 3-hydroxypyruvate ⇌ 2-Hydroxy-3-oxopropanoate in the cytosol. hydroxypyruvate isomerase (EC 5.3.1.22), encoded by g.1274.peg.1306 or g.1274.peg.2589.
- 2-Hydroxy-3-oxopropanoate + H+ + NADH ⇌ D-glycerate + NAD+ in the cytosol. tartronate semialdehyde reductase (EC 1.1.1.60), encoded by g.1274.peg.1082 or g.1274.peg.61 or g.1274.peg.1082 or g.1274.peg.61.
- H2O + (S)-lactaldehyde + NAD+ → 2 H+ + (S)-lactate + NADH in the cytosol. lactaldehyde dehydrogenase (EC 1.2.1.21), encoded by g.1274.peg.2909.
- D-Mannitol 1-phosphate + NAD+ ⇌ D-Fructose 6-phosphate + H+ + NADH in the cytosol. mannitol-1-phosphate 5-dehydrogenase (EC 1.1.1.17), no gene assigned.
- D-Mannose 6-phosphate ⇌ D-Fructose 6-phosphate in the cytosol. mannose-6-phosphate isomerase (EC 5.3.1.8), encoded by g.1274.peg.6010 or g.1274.peg.3962.
- (R)-methylmalonyl-CoA(5-) ⇌ (S)-methylmalonyl-CoA(5-) in the cytosol. methylmalonyl-CoA epimerase (EC 5.1.99.1), encoded by g.1274.peg.3025.
- H2O + 2-Oxopent-4-enoate → 4-Hydroxy-2-oxopentanoate in the cytosol. 2-oxopent-4-enoate hydratase (EC 4.2.1.80), encoded by g.1274.peg.1872.
- ATP + CoA + phenylacetate → AMP + phenylacetyl-CoA(4-) + Diphosphate in the cytosol. phenylacetate-CoA ligase (EC 6.2.1.30), encoded by g.1274.peg.5969 or g.1274.peg.5360.
- ATP + D-Tagatose 6-phosphate → ADP + H+ + D-Tagatose 1,6-biphosphate in the cytosol. Phosphofructokinase (EC 2.7.1.11), encoded by (g.1274.peg.1346 and Unknown) or g.1274.peg.4138.
- 2-phosphonatoglycolate(3-) + H2O → glycolate + phosphate in the cytosol. Phosphoglycolate phosphatase (EC 3.1.3.18), encoded by g.1274.peg.5182.
- glycolate + Ubiquinone-8 → glyoxylate + Ubiquinol-8 in the cytosol. Glycolate oxidase (EC 1.1.3.15), encoded by g.1274.peg.2999 and g.1274.peg.2880 and g.1274.peg.602.
- glycolate + Menaquinone 8 → glyoxylate + Menaquinol 8 in the cytosol. Glycolate oxidase (EC 1.1.3.15), encoded by g.1274.peg.2880 and g.1274.peg.2999 and g.1274.peg.602.
- 2-Demethylmenaquinone 8 + glycolate → 2-Demethylmenaquinol 8 + glyoxylate in the cytosol. Glycolate oxidase (EC 1.1.3.15), encoded by g.1274.peg.2880 and g.1274.peg.2999 and g.1274.peg.602.
- D-Glucose 1-phosphate ⇌ D-Glucose 6-phosphate in the cytosol. phosphoglucomutase (EC 5.4.2.2), encoded by g.1274.peg.3041.
- D-Glucose 6-phosphate + UDPglucose → H+ + alpha,alpha-Trehalose 6-phosphate + UDP in the cytosol. alpha,alpha-trehalose-phosphate synthase (UDP-forming) (EC 2.4.1.15), encoded by g.1274.peg.5996.
- H2O + alpha,alpha-Trehalose 6-phosphate → phosphate + Trehalose in the cytosol. trehalose-phosphatase (EC 3.1.3.12), encoded by g.1274.peg.5761.
- Trehalose ⇌ Maltose in the cytosol. maltose trehalose isomerase (EC 5.4.99.16), encoded by g.1274.peg.3683.
- D-Mannose 1-phosphate ⇌ D-Mannose 6-phosphate in the cytosol. phosphomannomutase (EC 5.4.2.8), encoded by g.1274.peg.3041.
- alpha-D-Ribose 1-phosphate ⇌ alpha-D-Ribose 5-phosphate in the cytosol. phosphopentomutase (EC 5.4.2.7), no gene assigned.
- 2-Oxoglutarate + O2 + Taurine → Aminoacetaldehyde + CO2 + H+ + Sulfite + Succinate in the cytosol. Taurine dioxygenase (EC 1.14.11.17), encoded by g.1274.peg.2979 or g.1274.peg.4241.
- Ubiquinone-8 + Tricarballylate → cis-Aconitate + Ubiquinol-8 in the cytosol. Tricarballylate oxidase, encoded by g.1274.peg.5565 and g.1274.peg.5700.
- UDPglucose ⇌ UDP-D-galactose(2-) in the cytosol. UDPglucose 4-epimerase (EC 5.1.3.2), encoded by g.1274.peg.5544.
- aldehydo-D-xylose ⇌ D-xylulose in the cytosol. xylose isomerase (EC 5.3.1.5), encoded by g.1274.peg.5401 or g.1274.peg.5510.
- D-glucose ⇌ D-Fructose in the cytosol. xylose isomerase (EC 5.3.1.5), encoded by g.1274.peg.5401 or g.1274.peg.5510.
- ATP + D-Fructose → ADP + D-Fructose 6-phosphate + H+ in the cytosol. hexokinase (D-fructose:ATP) (EC 2.7.1.1), encoded by g.1274.peg.5560 or g.1274.peg.2418.
- ATP + CoA + propionate → ADP + phosphate + Propanoyl-CoA in the cytosol. acetate-CoA ligase (ADP-forming) (EC 6.2.1.13), encoded by (g.1274.peg.1804 or g.1274.peg.504) and g.1274.peg.3247.
- H2O + Oxaloacetate + Propanoyl-CoA → 2-methylcitrate(3-) + CoA + H+ in the cytosol. 2-methylcitrate synthase (EC 2.3.3.5), encoded by g.1274.peg.5685.
- 2-methylcitrate(3-) → (Z)-but-2-ene-1,2,3-tricarboxylate + H2O in the cytosol. 2-methylcitrate dehydratase (EC 4.2.1.79), no gene assigned.
- (Z)-but-2-ene-1,2,3-tricarboxylate + H2O ⇌ (2S,3R)-3-hydroxybutane-1,2,3-tricarboxylate in the cytosol. 2-methylisocitrate dehydratase (EC 4.2.1.99), encoded by g.1274.peg.1477 or g.1274.peg.1516.
- phosphate + Propanoyl-CoA → CoA + Propanoyl phosphate in the cytosol. Phosphate acetyltransferase (EC 2.3.1.8), encoded by g.1274.peg.1603 or g.1274.peg.5285.
- ADP + Propanoyl phosphate ⇌ ATP + propionate in the cytosol. Propionate kinase (EC 2.7.2.1), encoded by g.1274.peg.5262.